# Cardiolipin Biosynthesis CL(18:4(6Z,9Z,12Z,15Z)/16:1(9Z)/22:5(7Z,10Z,13Z,16Z,19Z)/20:4(5Z,8Z,11Z,14Z)) (SMP0659987)

Organism: Rattus norvegicus
Category: Metabolite Pathway / Metabolic

## Description
Cardiolipin (CL) is an important component of the inner mitochondrial membrane where it constitutes about 20% of the total lipid composition. It is essential for the optimal function of numerous enzymes that are involved in mitochondrial energy metabolism (Wikipedia). Cardiolipin biosynthesis occurs mainly in the mitochondria, but there also exists an alternative synthesis route for CDP-diacylglycerol that takes place in the endoplasmic reticulum. This second route may supplement this pathway. All membrane-localized enzymes are coloured dark green in the image. First, dihydroxyacetone phosphate (or glycerone phosphate) from glycolysis is used by the cytosolic enzyme glycerol-3-phosphate dehydrogenase [NAD(+)] to synthesize sn-glycerol 3-phosphate. Second, the mitochondrial outer membrane enzyme glycerol-3-phosphate acyltransferase esterifies an acyl-group to the sn-1 position of sn-glycerol 3-phosphate to form 1-acyl-sn-glycerol 3-phosphate (lysophosphatidic acid or LPA). Third, the enzyme 1-acyl-sn-glycerol-3-phosphate acyltransferase converts LPA into phosphatidic acid (PA or 1,2-diacyl-sn-glycerol 3-phosphate) by esterifying an acyl-group to the sn-2 position of the glycerol backbone. PA is then transferred to the inner mitochondrial membrane to continue cardiolipin synthesis. Fourth, magnesium-dependent phosphatidate cytidylyltransferase catalyzes the conversion of PA into CDP-diacylglycerol. Fifth, CDP-diacylglycerol--glycerol-3-phosphate 3-phosphatidyltransferase synthesizes phosphatidylglycerophosphate (PGP). Sixth, phosphatidylglycerophosphatase and protein-tyrosine phosphatase dephosphorylates PGP to form phosphatidylglycerol (PG). Last, cardiolipin synthase catalyzes the synthesis of cardiolipin by transferring a phosphatidyl group from a second CDP-diacylglycerol to PG. It requires a divalent metal cation cofactor.

## References
PMID 15057822, PMID 22673903, PMID 15489334, PMID 15632090